A KEGG organism pathway
Organism: Streptomyces phytohabitans (Prokaryotes > Bacteria > Actinomycetota > Streptomyces)
Genes are placed on KEGG's reference pathway by orthology. The organism may not use every step.
Only part of this genome's gene assignments is listed here.

Reaction sequence 1 (genes listed for only part of it):
Step 1: Pyruvate => (S)-2-Acetolactate. (S)-2-Acetolactate + CO2 <=> 2 Pyruvate (R00226, EC 2.2.1.6). Catalysed by acetolactate synthase I/II/III large subunit: ABXR15_02325; acetolactate synthase I/III small subunit: ilvN (ABXR15_06355).
Step 2: (S)-2-Acetolactate <=> 3-Hydroxy-3-methyl-2-oxobutanoic acid (R05071, EC 1.1.1.86). Catalysed by ketol-acid reductoisomerase: ilvC (ABXR15_06350).
Step 3: 3-Hydroxy-3-methyl-2-oxobutanoic acid => (R)-2,3-Dihydroxy-3-methylbutanoate. (R)-2,3-Dihydroxy-3-methylbutanoate + NADP+ <=> 3-Hydroxy-3-methyl-2-oxobutanoic acid + NADPH + H+ (R04440, EC 1.1.1.86). Catalysed by ketol-acid reductoisomerase: ilvC.
* Alternative to steps 2-3: (S)-2-Acetolactate => (R)-2,3-Dihydroxy-3-methylbutanoate. (R)-2,3-Dihydroxy-3-methylbutanoate + NADP+ <=> (S)-2-Acetolactate + NADPH + H+ (R04439, EC 1.1.1.86). Catalysed by ketol-acid reductoisomerase: ilvC.
Step 4: (R)-2,3-Dihydroxy-3-methylbutanoate => 3-Methyl-2-oxobutanoic acid. (R)-2,3-Dihydroxy-3-methylbutanoate <=> 3-Methyl-2-oxobutanoic acid + H2O (R04441, EC 4.2.1.9). Catalysed by dihydroxy-acid dehydratase: ilvD (ABXR15_10730).
Step 5: 3-Methyl-2-oxobutanoic acid <=> L-Valine. Reaction R01214.
Step 6: New starting compound: 2-Oxobutanoate => (S)-2-Aceto-2-hydroxybutanoate. Pyruvate + 2-Oxobutanoate <=> (S)-2-Aceto-2-hydroxybutanoate + CO2 (R08648, EC 2.2.1.6). Catalysed by acetolactate synthase I/II/III large subunit: ABXR15_02325; acetolactate synthase I/III small subunit: ilvN.
Step 7: (S)-2-Aceto-2-hydroxybutanoate <=> (R)-3-Hydroxy-3-methyl-2-oxopentanoate (R05069, EC 1.1.1.86). Catalysed by ketol-acid reductoisomerase: ilvC.
Step 8: (R)-3-Hydroxy-3-methyl-2-oxopentanoate => (R)-2,3-Dihydroxy-3-methylpentanoate. (R)-2,3-Dihydroxy-3-methylpentanoate + NADP+ <=> (R)-3-Hydroxy-3-methyl-2-oxopentanoate + NADPH + H+ (R05068, EC 1.1.1.86). Catalysed by ketol-acid reductoisomerase: ilvC.
Step 9: (R)-2,3-Dihydroxy-3-methylpentanoate => (S)-3-Methyl-2-oxopentanoic acid. (R)-2,3-Dihydroxy-3-methylpentanoate <=> (S)-3-Methyl-2-oxopentanoic acid + H2O (R05070, EC 4.2.1.9). Catalysed by dihydroxy-acid dehydratase: ilvD.
Step 10: (S)-3-Methyl-2-oxopentanoic acid <=> L-Isoleucine. Reaction R02199.

Reaction sequence 2 (genes listed for only part of it):
Step 1: L-Glutamate => N-Acetyl-L-glutamate. Reaction R00259.
Step 2: N-Acetyl-L-glutamate => N-Acetyl-L-glutamate 5-phosphate. ATP + N-Acetyl-L-glutamate <=> ADP + N-Acetyl-L-glutamate 5-phosphate (R02649, EC 2.7.2.8). Catalysed by acetylglutamate kinase: argB (ABXR15_25135).
Step 3: N-Acetyl-L-glutamate 5-phosphate => N-Acetyl-L-glutamate 5-semialdehyde. N-Acetyl-L-glutamate 5-semialdehyde + Orthophosphate + NADP+ <=> N-Acetyl-L-glutamate 5-phosphate + NADPH + H+ (R03443, EC 1.2.1.38). Catalysed by N-acetyl-gamma-glutamyl-phosphate reductase: argC (ABXR15_25125).
Step 4: N-Acetyl-L-glutamate 5-semialdehyde => N-Acetylornithine. N-Acetylornithine + 2-Oxoglutarate <=> N-Acetyl-L-glutamate 5-semialdehyde + L-Glutamate (R02283, EC 2.6.1.11). Catalysed by acetylornithine/N-succinyldiaminopimelate aminotransferase: ABXR15_25140.
Step 5: N-Acetylornithine => L-Ornithine. Reaction R00669 or R02282.

Reaction sequence 3 (genes listed for only part of it):
Step 1: Oxaloacetate + Acetyl-CoA => Citrate. Reaction R00351.
Step 2: Citrate => Isocitrate. Citrate <=> cis-Aconitate + H2O (R01325, EC 4.2.1.3). Catalysed by aconitate hydratase A / 2-methylisocitrate dehydratase: acnA (ABXR15_04225). Then: Isocitrate <=> cis-Aconitate + H2O (R01900, EC 4.2.1.3). Catalysed by aconitate hydratase A / 2-methylisocitrate dehydratase: acnA. Alternatively: Citrate <=> Isocitrate (R01324, EC 4.2.1.3). Catalysed by aconitate hydratase A / 2-methylisocitrate dehydratase: acnA.
Step 3: Isocitrate => 2-Oxoglutarate. Reaction R01899 then R00268 or R00267 or R00709.

Reaction sequence 4 (genes listed for only part of it):
Step 1: 3-Methyl-2-oxobutanoic acid + Acetyl-CoA => alpha-Isopropylmalate. Reaction R01213.
Step 2: alpha-Isopropylmalate => (2R,3S)-3-Isopropylmalate. alpha-Isopropylmalate <=> 2-Isopropylmaleate + H2O (R03968, EC 4.2.1.33). Catalysed by 3-isopropylmalate/(R)-2-methylmalate dehydratase large subunit: leuC (ABXR15_04850), leuC (ABXR15_06185); 3-isopropylmalate/(R)-2-methylmalate dehydratase small subunit: leuD (ABXR15_06180). Then: (2R,3S)-3-Isopropylmalate <=> 2-Isopropylmaleate + H2O (R04001, EC 4.2.1.33). Catalysed by 3-isopropylmalate/(R)-2-methylmalate dehydratase large subunit: leuC; 3-isopropylmalate/(R)-2-methylmalate dehydratase small subunit: leuD.
Step 3: (2R,3S)-3-Isopropylmalate => 4-Methyl-2-oxopentanoate. Reaction R04426 then R01652.

Further reactions:
* (R)-2-Methylmalate => 2-Methylmaleate. (R)-2-Methylmalate <=> 2-Methylmaleate + H2O (R03896, EC 4.2.1.35). Catalysed by 3-isopropylmalate/(R)-2-methylmalate dehydratase large subunit: leuC; 3-isopropylmalate/(R)-2-methylmalate dehydratase small subunit: leuD.
* 2-Methylmaleate => D-erythro-3-Methylmalate. 2-Methylmaleate + H2O <=> D-erythro-3-Methylmalate (R03898, EC 4.2.1.35). Catalysed by 3-isopropylmalate/(R)-2-methylmalate dehydratase large subunit: leuC; 3-isopropylmalate/(R)-2-methylmalate dehydratase small subunit: leuD.
* L-Aspartate 4-semialdehyde => L-2,4-Diaminobutanoate. L-Glutamate + L-Aspartate 4-semialdehyde <=> 2-Oxoglutarate + L-2,4-Diaminobutanoate (R06977, EC 2.6.1.76). Catalysed by diaminobutyrate-2-oxoglutarate transaminase: ectB (ABXR15_22935).
* 2-Oxoglutarate <=> L-Glutamate. L-Alanine + 2-Oxoglutarate <=> Pyruvate + L-Glutamate (R00258, EC 2.6.1.2). Catalysed by alanine-synthesizing transaminase: ABXR15_08385.
* Links 2-Oxoglutarate + L-Phenylalanine and L-Glutamate + Phenylpyruvate. L-Phenylalanine + 2-Oxoglutarate <=> Phenylpyruvate + L-Glutamate (R00694, EC 2.6.1.1). Catalysed by aspartate aminotransferase: ABXR15_10010.
* Links 2-Oxoglutarate + L-Tyrosine and L-Glutamate + 3-(4-Hydroxyphenyl)pyruvate. L-Tyrosine + 2-Oxoglutarate <=> 3-(4-Hydroxyphenyl)pyruvate + L-Glutamate (R00734, EC 2.6.1.1). Catalysed by aspartate aminotransferase: ABXR15_10010.
* 2-Oxoglutarate => Succinyl-CoA. 2 Reduced ferredoxin + Succinyl-CoA + CO2 + 2 H+ <=> 2 Oxidized ferredoxin + 2-Oxoglutarate + CoA (R01197, EC 1.2.7.11, 1.2.7.3). Catalysed by 2-oxoglutarate/2-oxoacid ferredoxin oxidoreductase subunit beta: ABXR15_10215.
* 2-Oxoglutarate => Succinyl-CoA. 2-Oxoglutarate + CoA + NAD+ <=> Succinyl-CoA + CO2 + NADH + H+ (R08549, EC 1.2.1.105). Catalysed by dihydrolipoyl dehydrogenase: lpdA (ABXR15_21385).
* 2-Oxoadipate => Glutaryl-CoA. 2-Oxoadipate + CoA + NAD+ <=> Glutaryl-CoA + CO2 + NADH + H+ (R01933, EC 1.2.1.-). Catalysed by dihydrolipoyl dehydrogenase: lpdA.
* Pyruvate => Acetyl-CoA. Pyruvate + CoA + NAD+ <=> Acetyl-CoA + CO2 + NADH + H+ (R00209, EC 1.2.1.104). Catalysed by pyruvate dehydrogenase E1 component: ABXR15_19935; dihydrolipoyl dehydrogenase: lpdA; pyruvate dehydrogenase E2 component (dihydrolipoyllysine-residue acetyltransferase): sucB (ABXR15_21380).
* Pyruvate => Acetyl-CoA. 2 Reduced ferredoxin + Acetyl-CoA + CO2 + 2 H+ <=> 2 Oxidized ferredoxin + Pyruvate + CoA (R01196, EC 1.2.7.11). Catalysed by 2-oxoglutarate/2-oxoacid ferredoxin oxidoreductase subunit beta: ABXR15_10215.
* 3-Methyl-2-oxobutanoic acid => 2-Methylpropanoyl-CoA. 3-Methyl-2-oxobutanoic acid + CoA + NAD+ <=> 2-Methylpropanoyl-CoA + CO2 + NADH + H+ (R01210, EC 1.2.1.25). Catalysed by 2-oxoisovalerate dehydrogenase E1 component subunit alpha: pdhA (ABXR15_13735); dihydrolipoyl dehydrogenase: lpdA.
* (S)-3-Methyl-2-oxopentanoic acid => (S)-2-Methylbutanoyl-CoA. (S)-3-Methyl-2-oxopentanoic acid + CoA + NAD+ <=> (S)-2-Methylbutanoyl-CoA + CO2 + NADH + H+ (R03171, EC 1.2.1.25). Catalysed by 2-oxoisovalerate dehydrogenase E1 component subunit alpha: pdhA; dihydrolipoyl dehydrogenase: lpdA.
* Oxaloacetate <=> L-Aspartate. L-Aspartate + 2-Oxoglutarate <=> Oxaloacetate + L-Glutamate (R00355, EC 2.6.1.1). Catalysed by aspartate aminotransferase: ABXR15_10010.
* alpha-Isopropylmalate => (2R,3S)-3-Isopropylmalate. (2R,3S)-3-Isopropylmalate <=> alpha-Isopropylmalate (R10170, EC 4.2.1.33). Catalysed by 3-isopropylmalate/(R)-2-methylmalate dehydratase large subunit: leuC; 3-isopropylmalate/(R)-2-methylmalate dehydratase small subunit: leuD.
* 4-Methyl-2-oxopentanoate => 3-Methylbutanoyl-CoA. 4-Methyl-2-oxopentanoate + CoA + NAD+ <=> 3-Methylbutanoyl-CoA + CO2 + NADH + H+ (R01651, EC 1.2.1.25). Catalysed by 2-oxoisovalerate dehydrogenase E1 component subunit alpha: pdhA; dihydrolipoyl dehydrogenase: lpdA.
* 2-(2'-Methylthio)ethylmalic acid <=> 3-(2'-Methylthio)ethylmalic acid (R08620, EC 4.2.1.170). Catalysed by 3-isopropylmalate/(R)-2-methylmalate dehydratase large subunit: leuC.
* 2-(3'-Methylthio)propylmalic acid <=> 3-(3'-Methylthio)propylmalic acid (R08624, EC 4.2.1.170). Catalysed by 3-isopropylmalate/(R)-2-methylmalate dehydratase large subunit: leuC.
* 2-(4'-Methylthio)butylmalic acid <=> 3-(4'-Methylthio)butylmalic acid (R08628, EC 4.2.1.170). Catalysed by 3-isopropylmalate/(R)-2-methylmalate dehydratase large subunit: leuC.
* 2-(5'-Methylthio)pentylmalic acid <=> 3-(5'-Methylthio)pentylmalic acid (R08634, EC 4.2.1.170). Catalysed by 3-isopropylmalate/(R)-2-methylmalate dehydratase large subunit: leuC.
* 2-(6'-Methylthio)hexylmalic acid <=> 3-(6'-Methylthio)hexylmalic acid (R08641, EC 4.2.1.170). Catalysed by 3-isopropylmalate/(R)-2-methylmalate dehydratase large subunit: leuC.
* 2-(7'-Methylthio)heptylmalic acid <=> 3-(7'-Methylthio)heptylmalic acid (R08645, EC 4.2.1.170). Catalysed by 3-isopropylmalate/(R)-2-methylmalate dehydratase large subunit: leuC.

Name of this pathway: 2-Oxocarboxylic acid metabolism - Streptomyces phytohabitans
KEGG pathway spih01210
Class: Pathway map

Modules complete in this genome:
* Valine/isoleucine biosynthesis, pyruvate => valine / 2-oxobutanoate => isoleucine (M00019)
* Ornithine biosynthesis, glutamate => ornithine (M00028)
* Ectoine biosynthesis, aspartate => ectoine (M00033)
* Citrate cycle, first carbon oxidation, oxaloacetate => 2-oxoglutarate (M00010)
* Citrate cycle, second carbon oxidation, 2-oxoglutarate => oxaloacetate (M00011)
* Leucine biosynthesis, 2-oxoisovalerate => 2-oxoisocaproate (M00432)
* Pyruvate oxidation, pyruvate => acetyl-CoA (M00307)
